One subsystem of Path2Models BMID000000142691, a genome-scale metabolic model of Synechococcus sp. (strain ATCC 27167 / PCC 6312): 4 reactions and 5 genes.
The model assigns no subsystems; reactions are grouped by the KEGG pathway of their KEGG reaction, so a group may be only a fragment of its pathway. Arrows are two-way because the pipeline did not curate directions.

- H(+) + dTDP-4-dehydro-6-deoxy-L-mannose(2-) + NADPH <-> NADP(+) + dTDP-6-deoxy-beta-L-mannose in the intracellular. dTDP-6-deoxy-L-talose:NADP+ 4-oxidoreductase (EC 1.1.1.133, 1.1.1.134), encoded by Syn6312_0514.
- dTDP-4-dehydro-6-deoxy-L-mannose(2-) <-> dTDP-4-dehydro-6-deoxy-alpha-D-glucose in the intracellular. dTDP-4-dehydro-6-deoxy-D-glucose 3,5-epimerase (EC 5.1.3.13), encoded by Syn6312_0513.
- H2O + dTDP-4-dehydro-6-deoxy-alpha-D-glucose <-> dTDP-alpha-D-glucose in the intracellular. dTDPglucose 4,6-hydro-lyase (EC 4.2.1.46), encoded by Syn6312_0504 or Syn6312_0511.
- H(+) + diphosphate(3-) + dTDP-alpha-D-glucose <-> H(+) + dTTP(3-) + alpha-D-glucose 1-phosphate(2-) in the intracellular. dTTP:alpha-D-glucose-1-phosphate thymidylyltransferase (EC 2.7.7.24, 2.7.7.33), encoded by Syn6312_0512.

Subsystem: Polyketide sugar unit biosynthesis